Alternate Carbon Metabolism in Escherichia coli str. K-12 substr. MG1655
Subsystem of thr_o2 (SBRG/MetPath), a genome-scale metabolic model of Escherichia coli str. K-12 substr. MG1655. It holds 195 reactions and 178 genes.

- 3-hydroxycinnamic acid + H+ + NADH + O2 → 2,3-dihydroxicinnamic acid + H2O + NAD+ in the cytosol. 3-hydroxycinnamate hydroxylase (EC 1.14.13.127), encoded by mhpA [b0347].
- 2,3-dihydroxicinnamic acid + O2 → H+ + 2-hydroxy-6-ketononatrienedioate in the cytosol. 2,3-dihydroxycinnamate 1,2-dioxygenase (EC 1.13.11.16), encoded by mhpB [b0348].
- H2O + 2-hydroxy-6-ketononatrienedioate → Fumarate + H+ + 2-Oxopent-4-enoate in the cytosol. 2-hydroxy-6-ketononotrienedioate hydrolase (EC 3.7.1.14), encoded by mhpC [b0349].
- H2O + 2-Oxopent-4-enoate → 4-Hydroxy-2-oxopentanoate in the cytosol. 2-oxopent-4-enoate hydratase (EC 4.2.1.80), encoded by mhpD [b0350].
- 4-Hydroxy-2-oxopentanoate → Acetaldehyde + Pyruvate in the cytosol. 4-hydroxy-2-oxopentanoate aldolase (EC 4.1.2, 4.1.2.n4, 4.1.3.39), encoded by mhpE [b0352].
- Acetaldehyde + H2O + NAD+ → Acetate + 2 H+ + NADH in the cytosol. Aldehyde dehydrogenase (acetaldehyde, NAD) (EC 1.2.1.3, 1.2.1.5), encoded by puuC [b1300].
- Acetaldehyde + H2O + NADP+ → Acetate + 2 H+ + NADPH in the cytosol. Aldehyde dehydrogenase (acetaldehyde, NADP) (EC 1.2.1.-, 1.2.1.4, 1.2.1.5), encoded by aldB [b3588].
- 2-Dehydro-3-deoxy-D-galactonate 6-phosphate ⇌ Glyceraldehyde 3-phosphate + Pyruvate in the cytosol. 2-dehydro-3-deoxy-6-phosphogalactonate aldolase (EC 4.1.2.21, 4.1.2.55), encoded by dgoA [b4477].
- D-Tagatose 1,6-biphosphate ⇌ Dihydroxyacetone phosphate + Glyceraldehyde 3-phosphate in the cytosol. Tagatose-bisphosphate aldolase (EC 4.1.2.40), encoded by (kbaZ [b3132] and kbaY [b3137]) or (gatZ [b2095] and gatY [b2096]).
- L-Fuculose 1-phosphate ⇌ Dihydroxyacetone phosphate + L-Lactaldehyde in the cytosol. L-fuculose 1-phosphate aldolase (EC 4.1.2.17), encoded by ygbL [b2738] or fucA [b2800].
- Glycerol 3-phosphate + NADP+ ⇌ Dihydroxyacetone phosphate + H+ + NADPH in the cytosol. Glycerol-3-phosphate dehydrogenase (NADP) (EC 1.1.1.94), encoded by gpsA [b3608].
- L-Rhamnulose 1-phosphate ⇌ Dihydroxyacetone phosphate + L-Lactaldehyde in the cytosol. Rhamnulose-1-phosphate aldolase (EC 4.1.2.19), encoded by rhaD [b3902].
- H2O + L-Lactaldehyde + NAD+ → 2 H+ + L-Lactate + NADH in the cytosol. Lactaldehyde dehydrogenase (EC 1.2.1.22), encoded by aldA [b1415].
- H+ + L-Lactaldehyde + NADH ⇌ (S)-Propane-1,2-diol + NAD+ in the cytosol. Lacaldehyde reductase (S-propane-1,2-diol forming) (EC 1.1.1.77), encoded by fucO [b2799].
- Methylisocitrate ⇌ Pyruvate + Succinate in the cytosol. Methylisocitrate lyase (EC 4.1.3.30), encoded by prpB [b0331].
- Propanoyl-CoA + Succinate → Propionate (n-C3:0) + Succinyl-CoA in the cytosol. Propanoyl-CoA: succinate CoA-transferase (EC 2.8.3.1), encoded by scpC [b2920].
- ATP + CoA + Propionate (n-C3:0) → ADP + Phosphate + Propanoyl-CoA in the cytosol. Acetate-CoA ligase (ADP-forming) (EC 6.2.1.13), encoded by acs [b4069].
- H2O + Oxaloacetate + Propanoyl-CoA → 2-Methylcitrate + CoA + H+ in the cytosol. 2-methylcitrate synthase (EC 2.3.3.5), encoded by prpC [b0333].
- 2-Methylcitrate → Cis-2-Methylaconitate + H2O in the cytosol. 2-methylcitrate dehydratase (EC 4.2.1.79), encoded by prpD [b0334].
- Cis-2-Methylaconitate + H2O ⇌ Methylisocitrate in the cytosol. 2-methylisocitrate dehydratase (EC 4.2.1.99), encoded by acnB [b0118].
- Phosphate + Propanoyl-CoA → CoA + Propanoyl phosphate in the cytosol. Phosphate acetyltransferase (EC 2.3.1.222, 2.3.1.8), encoded by pta [b2297].
- ADP + Propanoyl phosphate ⇌ ATP + Propionate (n-C3:0) in the cytosol. Propionate kinase (EC 2.7.2.15), encoded by tdcD [b3115].
- Succinyl-CoA → (S)-Methylmalonyl-CoA in the cytosol. Methylmalonyl-CoA mutase, encoded by scpA [b2917].
- H+ + (S)-Methylmalonyl-CoA → CO2 + Propanoyl-CoA in the cytosol. Methylmalonyl-CoA decarboxylase (EC 4.1.1.41, 4.1.1.9), encoded by scpB [b2919].
- 3-(3-hydroxy-phenyl)propionate + H+ + NADH + O2 → 3-(2,3-Dihydroxyphenyl)propanoate + H2O + NAD+ in the cytosol. 3-(3-hydroxy-phenyl)propionate hydroxylase (EC 1.14.13.127), encoded by mhpA [b0347].
- 3-(2,3-Dihydroxyphenyl)propanoate + O2 → H+ + 2-Hydroxy-6-oxonona-2,4-diene-1,9-dioate in the cytosol. 2,3-dihydroxypheylpropionate 1,2-dioxygenase (EC 1.13.11.16), encoded by mhpB [b0348].
- H2O + 2-Hydroxy-6-oxonona-2,4-diene-1,9-dioate → H+ + 2-Oxopent-4-enoate + Succinate in the cytosol. 2-hydroxy-6-ketonona-2,4-dienedioic acid hydrolase (EC 3.7.1.14), encoded by mhpC [b0349].
- D-Ribulose 5-phosphate ⇌ D-Arabinose 5-phosphate in the cytosol. Arabinose-5-phosphate isomerase (EC 5.3.1.13), encoded by kdsD [b3197] or gutQ [b2708].
- 1,4-alpha-D-glucan → Maltohexaose in the cytosol. Alpha-amylase, encoded by amyA [b1927].
- Maltose + Maltohexaose → D-Glucose + Maltoheptaose in the cytosol. Amylomaltase (maltohexaose) (EC 2.4.1.25), encoded by malQ [b3416].
- Acetyl-CoA + D-Glucose ⇌ 6-Acetyl-D-glucose + CoA in the cytosol. D-glucose O-acetyltransferase (EC 2.3.1.79), encoded by maa [b0459].
- D-Glucose ⇌ D-Fructose in the cytosol. Xylose isomerase (EC 5.3.1.5), encoded by xylA [b3565].
- ATP + D-Fructose → ADP + D-Fructose 6-phosphate + H+ in the cytosol. Hexokinase (D-fructose:ATP) (EC 2.7.1.1, 2.7.1.4), encoded by mak [b0394].
- Allulose 6-phosphate ⇌ D-Fructose 6-phosphate in the cytosol. Allulose 6-phosphate epimerase (EC 5.1.3, 5.1.3.-), encoded by alsE [b4085].
- D-Fructose 6-phosphate + H2O → D-Fructose + Phosphate in the cytosol. D-fructose 6-phosphate phosphatase, encoded by ybiV [b0822].
- D-Mannitol 1-phosphate + NAD+ ⇌ D-Fructose 6-phosphate + H+ + NADH in the cytosol. Mannitol-1-phosphate 5-dehydrogenase (EC 1.1.1.17), encoded by mtlD [b3600].
- D-Mannose 6-phosphate ⇌ D-Fructose 6-phosphate in the cytosol. Mannose-6-phosphate isomerase (EC 5.3.1.8), encoded by manA [b1613].
- NAD+ + D-Sorbitol 6-phosphate ⇌ D-Fructose 6-phosphate + H+ + NADH in the cytosol. Sorbitol-6-phosphate dehydrogenase (EC 1.1.1.140), encoded by srlD [b2705].
- H2O + Maltoheptaose → D-Glucose + Maltohexaose in the cytosol. Maltodextrin glucosidase (maltoheptaose) (EC 3.2.1.20), encoded by malZ [b0403].
- H2O + Maltohexaose → D-Glucose + Maltopentaose in the cytosol. Maltodextrin glucosidase (maltohexaose) (EC 3.2.1.20), encoded by malZ [b0403].
- Maltose + Maltopentaose → D-Glucose + Maltohexaose in the cytosol. Amylomaltase (maltopentaose) (EC 2.4.1.25), encoded by malQ [b3416].
- Maltohexaose + Phosphate ⇌ D-Glucose 1-phosphate + Maltopentaose in the cytosol. Maltodextrin phosphorylase (maltohexaose) (EC 2.4.1.1), encoded by malP [b3417].
- Maltopentaose + Phosphate ⇌ D-Glucose 1-phosphate + Maltotetraose in the cytosol. Maltodextrin phosphorylase (maltopentaose) (EC 2.4.1.1), encoded by malP [b3417].
- Maltoheptaose + Phosphate ⇌ D-Glucose 1-phosphate + Maltohexaose in the cytosol. Maltodextrin phosphorylase (maltoheptaose) (EC 2.4.1.1), encoded by malP [b3417].
- D-Glucose 1-phosphate ⇌ D-Glucose 6-phosphate in the cytosol. Phosphoglucomutase (EC 5.4.2.2, 5.4.2.5, 5.4.2.8), encoded by yqaB [b2690] or pgm [b0688].
- Fructoselysine Phosphate + H2O ⇌ D-Glucose 6-phosphate + L-Lysine in the cytosol. Fructoselysine phosphate deglycase, encoded by frlB [b3371].
- D-Glucose 6-phosphate + UDPglucose → H+ + Alpha,alpha'-Trehalose 6-phosphate + UDP in the cytosol. Alpha,alpha-trehalose-phosphate synthase (UDP-forming) (EC 2.4.1.15), encoded by otsA [b1896].
- H2O + Alpha,alpha'-Trehalose 6-phosphate → D-Glucose 6-phosphate + D-Glucose in the cytosol. Trehalose-6-phosphate hydrolase (EC 3.2.1.122, 3.2.1.93), encoded by treC [b4239].
- H2O + Alpha,alpha'-Trehalose 6-phosphate → Phosphate + Trehalose in the cytosol. Trehalose-phosphatase (EC 3.1.3.12), encoded by otsB [b1897].
- H2O + Trehalose → 2 D-Glucose in the cytosol. Alpha,alpha-trehalase (EC 3.2.1.28), encoded by treF [b3519].
- Alpha-D-Galactose 1-phosphate + UDPglucose ⇌ D-Glucose 1-phosphate + UDPgalactose in the cytosol. UDPglucose--hexose-1-phosphate uridylyltransferase (EC 2.7.7.12), encoded by galT [b0758].
- UDPglucose ⇌ UDPgalactose in the cytosol. UDPglucose 4-epimerase (EC 5.1.3.2), encoded by galE [b0759].
- Maltose + Maltotetraose → D-Glucose + Maltopentaose in the cytosol. Amylomaltase (maltotetraose) (EC 2.4.1.25), encoded by malQ [b3416].
- H2O + Maltopentaose → D-Glucose + Maltotetraose in the cytosol. Maltodextrin glucosidase (maltopentaose) (EC 3.2.1.20, 3.2.1.74), encoded by malZ [b0403].
- H2O + Maltotetraose → D-Glucose + Maltotriose in the cytosol. Maltodextrin glucosidase (maltotetraose), encoded by malZ [b0403].
- Maltose + Maltotriose → D-Glucose + Maltotetraose in the cytosol. Amylomaltase (maltotriose) (EC 2.4.1.25), encoded by malQ [b3416].
- H2O + Maltotriose → D-Glucose + Maltose in the cytosol. Maltodextrin glucosidase (maltotriose) (EC 3.2.1.20), encoded by malZ [b0403].
- Acetyl-CoA + Maltose ⇌ Acetyl-maltose + CoA in the cytosol. Maltose O-acetyltransferase (EC 2.3.1.79), encoded by maa [b0459].
- 1,4-alpha-D-glucan → Maltohexaose in the periplasm. Alpha-amylase (periplasm), encoded by malS [b3571].
- Arbutin 6-phosphate + H2O → D-Glucose 6-phosphate + Hydroquinone in the cytosol. Arbutin 6-phosphate glucohydrolase (EC 3.2.1.86), encoded by bglA [b2901].
- N-acetylmuramate 6-phosphate + H2O → N-Acetyl-D-glucosamine 6-phosphate + D-Lactate in the cytosol. N-acetylmuramate 6-phosphate hydrolase (EC 4.2.1.126), encoded by murQ [b2428].
- N-Acetyl-D-glucosamine 6-phosphate + H2O → Acetate + D-Glucosamine 6-phosphate in the cytosol. N-acetylglucosamine-6-phosphate deacetylase (EC 3.5.1.25), encoded by nagA [b0677].
- D-Glucosamine 6-phosphate + H2O → D-Fructose 6-phosphate + Ammonium in the cytosol. Glucosamine-6-phosphate deaminase (EC 3.5.99.6), encoded by nagB [b0678].
- N-Acetyl-D-mannosamine 6-phosphate ⇌ N-Acetyl-D-glucosamine 6-phosphate in the cytosol. N-acetylmannosamine 6-phosphate epimerase (EC 5.1.3.9), encoded by nanE [b3223].
- N-Acetylneuraminate → N-Acetyl-D-mannosamine + Pyruvate in the cytosol. N-Acetylneuraminate lyase (EC 4.1.3.3), encoded by nanA [b3225].
- N-Acetyl-D-mannosamine + ATP → N-Acetyl-D-mannosamine 6-phosphate + ADP + H+ in the cytosol. N-acetyl-D-mannosamine kinase (EC 2.7.1.60), encoded by nanK [b3222].
- Adenosine + H2O → Adenine + D-Ribose in the cytosol. Adenosine hydrolase (EC 3.2.2.1, 3.2.2.7, 3.2.2.8), encoded by rihC [b0030].
- ATP + D-Ribose → ADP + H+ + Alpha-D-Ribose 5-phosphate in the cytosol. Ribokinase (EC 2.7.1.15), encoded by rbsK [b3752].
- Alpha-D-Ribose 1-phosphate ⇌ Alpha-D-Ribose 5-phosphate in the cytosol. Phosphopentomutase (EC 5.4.2, 5.4.2.2, 5.4.2.7), encoded by yhfW [b3380] or deoB [b4383].
- H2O + Alpha-D-Ribose 5-phosphate → Phosphate + D-Ribose in the cytosol. Ribose 5-phosphate phosphatase, encoded by ybiV [b0822].
- D-Glyceraldehyde + H+ + NADH ⇌ Glycerol + NAD+ in the cytosol. Alcohol dehydrogenase (glycerol) (EC 1.1.1.21, 1.1.1.72), encoded by frmA [b0356].
- Glycerol + NAD+ → Dihydroxyacetone + H+ + NADH in the cytosol. Glycerol dehydrogenase (EC 1.1.1.6), encoded by gldA [b3945].
- Dihydroxyacetone + Phosphoenolpyruvate → Dihydroxyacetone phosphate + Pyruvate in the cytosol. Dihydroxyacetone phosphotransferase (EC 2.7.1.121), encoded by dhaK [b1200] and dhaL [b1199] and dhaM [b1198] and ptsH [b2415] and ptsI [b2416].
- ATP + Glycerol → ADP + Glycerol 3-phosphate + H+ in the cytosol. Glycerol kinase (EC 2.7.1.30), encoded by glpK [b3926].
- Glycerol 3-phosphate + H2O → Glycerol + Phosphate in the cytosol. Glycerol-3-phosphatase (EC 3.1.3.2, 3.1.3.21), encoded by ybiV [b0822].
- H2O + NAD+ + Phenylacetaldehyde ⇌ 2 H+ + NADH + Phenylacetic acid in the cytosol. Aldehyde dehydrogenase (phenylacetaldehyde, NAD) (EC 1.2.1.39, 1.2.1.5), encoded by feaB [b1385].
- ATP + CoA + Phenylacetic acid → AMP + Phenylacetyl-CoA + Diphosphate in the cytosol. Phenylacetate-CoA ligase (EC 6.2.1.30), encoded by paaK [b1398].
- H+ + NADPH + O2 + Phenylacetyl-CoA → H2O + NADP+ + Ring 1,2-epoxyphenylacetyl-CoA in the cytosol. Ring 1,2-phenylacetyl-CoA epoxidase (NADPH), encoded by paaA [b1388] and paaB [b1389] and paaC [b1390] and paaD [b1391] and paaE [b1392].
- Ring 1,2-epoxyphenylacetyl-CoA ⇌ 2-oxepin-2(3H)-ylideneacetyl-CoA in the cytosol. Ring 1,2-epoxyphenylacetyl-CoA isomerase (oxepin-CoA forming), encoded by paaG [b1394].
- 2-oxepin-2(3H)-ylideneacetyl-CoA + 2 H2O + NADP+ → 3-oxo-5,6-dehydrosuberyl-CoA + 2 H+ + NADPH in the cytosol. Oxepin-CoA hydrolase/ 3-oxo-5,6-dehydrosuberyl-CoA semialdehyde dehydrogenase (NADP+), encoded by paaZ [b1387].
- 3-oxo-5,6-dehydrosuberyl-CoA + CoA → 2,3-dehydroadipyl-CoA + Acetyl-CoA in the cytosol. 3-oxo-5,6-dehydrosuberyl-CoA thiolase (EC 2.3.1.223), encoded by paaG [b1394] and paaJ [b1397].
- 2,3-dehydroadipyl-CoA + H2O ⇌ (3S)-3-Hydroxyadipyl-CoA in the cytosol. 2,3-dehydroadipyl-CoA hydratase (EC 4.2.1.17), encoded by paaF [b1393].
- (3S)-3-Hydroxyadipyl-CoA + NAD+ ⇌ H+ + NADH + 3-Oxoadipyl-CoA in the cytosol. 3-hydroxyadipyl-CoA dehydrogenase (NAD+) (EC 1.1.1.157, 1.1.1.35), encoded by paaH [b1395].
- CoA + 3-Oxoadipyl-CoA → Acetyl-CoA + Succinyl-CoA in the cytosol. 3-oxoadipyl-CoA thiolase (EC 2.3.1.16, 2.3.1.174), encoded by paaJ [b1397].
- Acetoacetate + Acetyl-CoA → Acetoacetyl-CoA + Acetate in the cytosol. Acetyl-CoA:acetoacetyl-CoA transferase (EC 2.8.3.8, 2.8.3.9), encoded by atoD [b2221] and atoA [b2222].
- Acetyl-CoA + Butyrate (n-C4:0) → Acetate + Butanoyl-CoA in the cytosol. Acetyl-CoA:butyrate-CoA transferase (EC 2.8.3.8), encoded by atoD [b2221] and atoA [b2222].
- Acetyl-CoA + Hexanoate (n-C6:0) → Acetate + Hexanoyl-CoA (n-C6:0CoA) in the cytosol. Acetyl-CoA:hexanoate-CoA transferase (EC 2.8.3.8), encoded by atoD [b2221] and atoA [b2222].
- H2O + NADP+ + Propanal → 2 H+ + NADPH + Propionate (n-C3:0) in the cytosol. Aldehyde dehydrogenase (propanal, NADP), encoded by aldB [b3588].
- Butanal + H2O + NAD+ → Butyrate (n-C4:0) + 2 H+ + NADH in the cytosol. Aldehyde dehydrogenase (butanal, NAD), no gene assigned.
- D-Allose + ATP → ADP + D-Allose 6-phosphate + H+ in the cytosol. Allose kinase (EC 2.7.1.55), encoded by alsK [b4084].
- D-Allose 6-phosphate ⇌ Allulose 6-phosphate in the cytosol. Allose 6-phosphate isomerase (EC 5.3.1.6), encoded by rpiB [b4090].
- Allantoate + 2 H+ + 2 H2O → CO2 + 2 Ammonium + (-)-Ureidoglycolate in the cytosol. Allantoate amidohydrolase (EC 3.5.3.9), encoded by allC [b0516].
- NAD+ + (-)-Ureidoglycolate → H+ + NADH + Oxalureate in the cytosol. Ureidoglycolate dehydrogenase (EC 1.1.1.154, 1.1.1.350), encoded by allD [b0517].
- D-Altronate → 2-Dehydro-3-deoxy-D-gluconate + H2O in the cytosol. Altronate hydrolase (EC 4.2.1.7), encoded by uxaA [b3091].
- 2-Dehydro-3-deoxy-D-gluconate + ATP → 2-Dehydro-3-deoxy-D-gluconate 6-phosphate + ADP + H+ in the cytosol. 2-dehydro-3-deoxygluconokinase (EC 2.7.1.178, 2.7.1.45), encoded by kdgK [b3526].
- L-Arabinose ⇌ L-Ribulose in the cytosol. L-arabinose isomerase (EC 5.3.1.4, 5.3.1.5), encoded by araA [b0062].
- ATP + L-Ribulose → ADP + H+ + L-Ribulose 5-phosphate in the cytosol. L-ribulokinase (L-ribulose) (EC 2.7.1.16), encoded by araB [b0063].
- L-Ribulose 5-phosphate ⇌ D-Xylulose 5-phosphate in the cytosol. L-ribulose-phosphate 4-epimerase (EC 5.1.3.4), encoded by ulaF [b4198] or sgbE [b3583] or araD [b0061].
- L-ascorbate-6-phosphate + H2O → 3-keto-L-gulonate-6-phosphate + H+ in the cytosol. L-ascorbate 6-phosphate lactonase (EC 3.1.1, 3.1.1.-), encoded by ulaG [b4192].
- 3-keto-L-gulonate-6-phosphate + H+ → CO2 + L-Xylulose 5-phosphate in the cytosol. 3-keto-L-gulonate 6-phosphate decarboxylase (EC 4.1.1.85), encoded by ulaD [b4196] or sgbH [b3581].
- L-Xylulose 5-phosphate → L-Ribulose 5-phosphate in the cytosol. L-xylulose 5-phosphate 3-epimerase (EC 5.-.-.-, 5.1.3.22), encoded by ulaE [b4197].
- Trans-Cinnamate + H+ + NADH + O2 → Cis-3-(3-carboxyethenyl)-3,5-cyclohexadiene-1,2-diol + NAD+ in the cytosol. Cinnamate dioxygenase (EC 1.14.12.19), encoded by hcaE [b2538] and hcaF [b2539] and hcaC [b2540] and hcaD [b2542].
- Cis-3-(3-carboxyethenyl)-3,5-cyclohexadiene-1,2-diol + NAD+ → 2,3-dihydroxicinnamic acid + H+ + NADH in the cytosol. 2,3-dihydroxycinnamate dehydrogenase (EC 1.3.1.87), encoded by hcaB [b2541].
- Cytidine + H2O → Cytosine + D-Ribose in the cytosol. Cytidine hydrolase (EC 3.2.2.3, 3.2.2.8), encoded by rihB [b2162] or rihA [b0651] or rihC [b0030].
- 2,3-diaminopropionate + H2O → 2 Ammonium + Pyruvate in the cytosol. 2,3-diaminopropionate amonnia lyase (EC 4.3.1.15), encoded by ygeX [b2871].
- Diacetylchitobiose-6-phosphate + H2O → N-Acetyl-D-glucosamine + N-Acetyl-D-glucosamine 6-phosphate in the cytosol. Diacetylchitobiose-6-phosphate hydrolase, encoded by chbF [b1734].
- 6,7-Dihydropteridine + 3 H+ + NADPH → NADP+ + 5,6,7,8-tetrahydropteridine in the cytosol. Dihydropteridine reductase (EC 1.5.1.34), encoded by nfsB [b0578]. Closed in the default model.
- 6,7-Dihydropteridine + 3 H+ + NADH → NAD+ + 5,6,7,8-tetrahydropteridine in the cytosol. Dihydropteridine reductase (NADH) (EC 1.5.1.34), encoded by nfsB [b0578]. Closed in the default model.
- 2,5-diketo-D-gluconate + H+ + NADPH → 2-Dehydro-L-gulonate + NADP+ in the cytosol. 2,5-diketo-D-gluconate reductase, encoded by dkgB [b0207] or dkgA [b3012].
- 2-Dehydro-L-gulonate + H+ + NADH → D-Gluconate + NAD+ in the cytosol. 2-Dehydro-L-gulonate reductase to gluconate (NADH), encoded by ghrB [b3553].
- 5-Dehydro-D-gluconate + H+ + NADPH ⇌ D-Gluconate + NADP+ in the cytosol. 5-dehydro-D-gluconate reductase (EC 1.1.1, 1.1.1.69), encoded by idnO [b4266].
- ATP + D-Gluconate → 6-Phospho-D-gluconate + ADP + H+ in the cytosol. Gluconokinase (EC 2.7.1.12), encoded by idnK [b4268] or gntK [b3437].
- 2-Dehydro-L-gulonate + H+ + NADPH → D-Gluconate + NADP+ in the cytosol. 2-Dehydro-L-gulonate reductase to gluconate (NADPH), encoded by ghrB [b3553].
- 2-Dehydro-L-gulonate + H+ + NADH → L-Idonate + NAD+ in the cytosol. 2-dehydro-L-gulonate reductase (NADH), encoded by ghrB [b3553].
- 5-Dehydro-D-gluconate + H+ + NADH ⇌ L-Idonate + NAD+ in the cytosol. L-idonate 5-dehydrogenase (EC 1.1.1.264, 1.1.1.366), encoded by idnD [b4267].
- 2-Dehydro-L-gulonate + H+ + NADPH → L-Idonate + NADP+ in the cytosol. 2-dehydro-L-gulonate reductase (NADPH), encoded by ghrB [b3553].
- 2,5-diketo-D-gluconate + H+ + NADH → 5-Dehydro-D-gluconate + NAD+ in the cytosol. 2,5-diketo-D-gluconate reductase (NADH), encoded by ghrB [b3553].
- 5-Dehydro-D-gluconate + H+ + NADPH → L-Idonate + NADP+ in the cytosol. L-indonate 5-dehydrogenase (NADP) (EC 1.1.1.264), encoded by idnD [b4267].
- 2,5-diketo-D-gluconate + H+ + NADPH → 5-Dehydro-D-gluconate + NADP+ in the cytosol. 2,5-diketo-D-gluconate reductase (NADPH) (EC 1.1.1, 1.1.1.215), encoded by ghrB [b3553].
- 2,3-Dioxo-L-gulonate + H+ + NADH → 3-Dehydro-L-gulonate + NAD+ in the cytosol. 2,3 dioxo-L-gulonate reductase (EC 1.1.1.130), encoded by yiaK [b3575].
- 3-Dehydro-L-gulonate + ATP → 3-keto-L-gulonate-6-phosphate + ADP + H+ in the cytosol. 3-keto-L-gulonate kinase (EC 2.7.1.53), encoded by lyxK [b3580].
- D-tartrate → H2O + Oxaloacetate in the cytosol. D(-)-tartrate dehydratase (EC 4.2.1.81), encoded by fumB [b4122].
- L-Fucose ⇌ L-fuculose in the cytosol. L-fucose isomerase (EC 5.3.1.3), encoded by fucI [b2802].
- ATP + L-fuculose → ADP + L-Fuculose 1-phosphate + H+ in the cytosol. L-fuculokinase (EC 2.7.1.51), encoded by fucK [b2803].
- H2O + Sucrose 6-phosphate → D-Fructose + D-Glucose 6-phosphate in the cytosol. Beta-fructofuranosidase (EC 3.2.1.26), no gene assigned.
- ATP + D-Fructose 1-phosphate → ADP + D-Fructose 1,6-bisphosphate + H+ in the cytosol. Fructose-1-phosphate kinase (EC 2.7.1.56), encoded by fruK [b2168].
- Psicoselysine ⇌ Fructoselysine in the cytosol. Fructoselysine 3-epimerase, encoded by frlC [b4474].
- ATP + Fructoselysine → ADP + Fructoselysine Phosphate + H+ in the cytosol. Fructoselysine Kinase, encoded by frlD [b3374].
- Glycerol 2-phosphate + H2O → Glycerol + Phosphate in the cytosol. Glycerol-2-phosphate phosphatase (EC 3.1.3.19), encoded by suhB [b2533].
- Glycerol 2-phosphate + H2O → Glycerol + Phosphate in the periplasm. Glycerol 2-phosphate phosphatase (periplasmic) (EC 3.1.3.19), encoded by aphA [b4055].
- D-Galactarate → 5-Dehydro-4-deoxy-D-glucarate + H2O in the cytosol. Galactarate dehydratase (EC 4.2.1.42), encoded by garD [b3128].
- 5-Dehydro-4-deoxy-D-glucarate → 2-Hydroxy-3-oxopropanoate + Pyruvate in the cytosol. 5-dehydro-4-deoxyglucarate aldolase (EC 4.1.2.20), encoded by garL [b3126].
- Hydroxypyruvate ⇌ 2-Hydroxy-3-oxopropanoate in the cytosol. Hydroxypyruvate isomerase (EC 5.3.1.22), encoded by hyi [b0508].
- 2-Hydroxy-3-oxopropanoate + H+ + NADH ⇌ (R)-Glycerate + NAD+ in the cytosol. Tartronate semialdehyde reductase (EC 1.1.1, 1.1.1.60), encoded by glxR [b0509] or garR [b3125].
- L-Galactonate + NAD+ → H+ + NADH + D-Tagaturonate in the cytosol. L-galactonate oxidoreductase (EC 1.1.1.), encoded by lgoD [b4358].
- D-Galacturonate ⇌ D-Tagaturonate in the cytosol. Glucuronate isomerase (D-galacturonate) (EC 5.3.1.12), encoded by uxaC [b3092].
- D-Altronate + NAD+ ⇌ H+ + NADH + D-Tagaturonate in the cytosol. Tagaturonate reductase (EC 1.1.1.58), encoded by uxaB [b1521].
- D-Galactonate → 2-Dehydro-3-deoxy-D-galactonate + H2O in the cytosol. Galactonate dehydratase (EC 4.2.1.140, 4.2.1.6), encoded by dgoD [b4478].
- 2-Dehydro-3-deoxy-D-galactonate + ATP → 2-Dehydro-3-deoxy-D-galactonate 6-phosphate + ADP + H+ in the cytosol. 2-dehydro-3-deoxygalactonokinase (EC 2.7.1.178, 2.7.1.58), encoded by dgoK [b3693].
- Beta D-Galactose → D-Galactose in the periplasm. Aldose-1-epimerase (EC 5.1.3.3), encoded by galM [b0756].
- H2O + Melibiose → D-Galactose + D-Glucose in the cytosol. A-galactosidase (melibiose) (EC 3.2.1.22), encoded by melA [b4119].
- ATP + D-Galactose ⇌ ADP + Alpha-D-Galactose 1-phosphate + H+ in the cytosol. Galactokinase (EC 2.7.1.6), encoded by wcaK [b2045] or galK [b0757].
- D-Glucarate → 5-Dehydro-4-deoxy-D-glucarate + H2O in the cytosol. Glucarate dehydratase (EC 4.2.1.40), encoded by gudX [b2788] or gudD [b2787].
- Galactitol 1-phosphate + NAD+ ⇌ H+ + NADH + D-Tagatose 6-phosphate in the cytosol. Galactitol-1-phosphate dehydrogenase (EC 1.1.1.251, 1.1.1.), encoded by gatD [b2091].
- ATP + D-Tagatose 6-phosphate → ADP + H+ + D-Tagatose 1,6-biphosphate in the cytosol. Phosphofructokinase (EC 2.7.1.11, 2.7.1.144, 2.7.1.56), encoded by pfkA [b3916].
- D-Glucuronate ⇌ D-Fructuronate in the cytosol. Glucuronate isomerase (D-glucuronate) (EC 5.3.1.12), encoded by uxaC [b3092].
- D-Mannonate + NAD+ ⇌ D-Fructuronate + H+ + NADH in the cytosol. Mannonate oxidoreductase (EC 1.1.1.57), encoded by uxuB [b4323].
- H+ + Hydroxypyruvate + NADH → (R)-Glycerate + NAD+ in the cytosol. Hydroxypyruvate reductase (NADH) (EC 1.1.1.26, 1.1.1.29, 1.1.1.81), encoded by ghrA [b1033] or ghrB [b3553].
- H+ + Hydroxypyruvate + NADPH → (R)-Glycerate + NADP+ in the cytosol. Hydroxypyruvate reductase (NADPH) (EC 1.1.1, 1.1.1.79, 1.1.1.81), encoded by ghrA [b1033] or ghrB [b3553].
- H2O + Lactose → D-Galactose + D-Glucose in the cytosol. B-galactosidase (EC 3.2.1.108, 3.2.1.23), encoded by lacZ [b0344].
- H2O + Lactose → D-Galactose + D-Glucose in the periplasm. B-galactosidase (EC 3.2.1.108, 3.2.1.23), encoded by bglX [b2132].
- L-Lyxose → L-Xylulose in the cytosol. Lyxose isomerase (EC 5.3.1.-), encoded by rhaA [b3903].
- ATP + L-Xylulose → ADP + H+ + L-Xylulose 5-phosphate in the cytosol. L-xylulokinase (EC 2.7.1.53), encoded by araB [b0063] or lyxK [b3580].
- D-Malate + NAD+ → CO2 + NADH + Pyruvate in the cytosol. Malate decarboxylating oxidoreductase (decarboxylating) (EC 1.1.1.83), encoded by dmlA [b1800].
- H2O + 2(alpha-D-Mannosyl-6-phosphate)-D-glycerate → (R)-Glycerate + D-Mannose 6-phosphate in the cytosol. 2-O-alpha-mannosyl-6-phosphate-D-glycerate hydrolase (EC 3.2.1.170), encoded by mngB [b0732].
- H2O + D-Mannose 6-phosphate → D-Mannose + Phosphate in the cytosol. Mannose 6-phosphate phosphatase, encoded by ybiV [b0822].
- ATP + D-Mannose → ADP + H+ + D-Mannose 6-phosphate in the cytosol. Hexokinase (D-mannose:ATP) (EC 2.7.1.1, 2.7.1.7), no gene assigned.
- D-Mannose 1-phosphate ⇌ D-Mannose 6-phosphate in the cytosol. Phosphomannomutase (EC 5.4.2.8), encoded by cpsG [b2048].
- D-Mannonate → 2-Dehydro-3-deoxy-D-gluconate + H2O in the cytosol. D-mannonate hydrolyase (EC 4.2.1.8), encoded by uxuA [b4322].
- 2-Oxobutanoate + CoA → Formate + Propanoyl-CoA in the cytosol. 2-Oxobutanoate formate lyase (EC 2.3.1, 2.3.1.54), encoded by ((pflA [b0902] and pflB [b0903]) and grcA [b2579]) or (pflA [b0902] and pflB [b0903]) or (pflA [b0902] and tdcE [b3114]).
- Formyl-CoA + Oxalate ⇌ Formate + Oxalyl-CoA in the cytosol. Formyl-CoA Transferase (EC 2.8.3.16), encoded by frc [b2374].
- H+ + Oxalyl-CoA → CO2 + Formyl-CoA in the cytosol. Oxalyl-CoA decarboxylase (EC 4.1.1.8), encoded by oxc [b2373].
- 2-Phosphoglycolate + H2O → Glycolate + Phosphate in the cytosol. Phosphoglycolate phosphatase (EC 3.1.3.18), encoded by gph [b3385].
- Glycolate + Ubiquinone-8 → Glyoxylate + Ubiquinol-8 in the cytosol. Glycolate oxidase, encoded by glcD [b2979] and glcF [b4467] and glcE [b4468].
- Glycolate + Menaquinone 8 → Glyoxylate + Menaquinol 8 in the cytosol. Glycolate oxidase, encoded by glcD [b2979] and glcF [b4467] and glcE [b4468].
- 2-Demethylmenaquinone 8 + Glycolate → 2-Demethylmenaquinol 8 + Glyoxylate in the cytosol. Glycolate oxidase, encoded by glcD [b2979] and glcF [b4467] and glcE [b4468].
- 6 H2O + Myo-Inositol hexakisphosphate → Myo-Inositol + 6 Phosphate in the periplasm. Phytase (periplasm), encoded by appA [b0980].
- 2-Deoxy-D-ribose 1-phosphate ⇌ 2-Deoxy-D-ribose 5-phosphate in the cytosol. Phosphopentomutase 2 (deoxyribose) (EC 5.4.2.7), encoded by deoB [b4383].
- 2-Deoxy-D-ribose 5-phosphate → Acetaldehyde + Glyceraldehyde 3-phosphate in the cytosol. Deoxyribose-phosphate aldolase (EC 4.1.2.4), encoded by deoC [b4381].
- H+ + NADH + O2 + Phenylpropanoate → Cis-3-(3-carboxyethyl)-3,5-cyclohexadiene-1,2-diol + NAD+ in the cytosol. Phenylpropanoate Dioxygenase (EC 1.14.12.19), encoded by hcaE [b2538] and hcaF [b2539] and hcaC [b2540] and hcaD [b2542].
- Cis-3-(3-carboxyethyl)-3,5-cyclohexadiene-1,2-diol + NAD+ → 3-(2,3-Dihydroxyphenyl)propanoate + H+ + NADH in the cytosol. 2,3-dihydroxyphenylpropionate dehydrogenase (EC 1.3.1.87), encoded by hcaB [b2541].
- ATP + Alpha-D-Ribose 1-phosphate → ADP + H+ + D-Ribose 1,5-bisphosphate in the cytosol. Ribose 1-phosphokinase, no gene assigned.
- ATP + D-Ribose 1,5-bisphosphate → ADP + 5-Phospho-alpha-D-ribose 1-diphosphate in the cytosol. Ribose-1,5-bisphosphokinase (EC 2.7.4.23), encoded by phnN [b4094].
- H2O + Alpha-D-Ribose 5-phosphate → Phosphate + D-Ribose in the periplasm. Ribose 5-phosphate phosphatase, encoded by aphA [b4055].
- L-Rhamnose ⇌ L-Rhamnulose in the cytosol. L-rhamnose isomerase (EC 5.3.1.14), encoded by rhaA [b3903].
- ATP + L-Rhamnulose → ADP + H+ + L-Rhamnulose 1-phosphate in the cytosol. Rhamnulokinase (EC 2.7.1.5), encoded by rhaB [b3904].
- L-tartrate → H2O + Oxaloacetate in the cytosol. L(+)-tartrate dehydratase (EC 4.2.1.32), encoded by ttdA [b3061] and ttdB [b3062].
- 2-Oxoglutarate + O2 + Taurine → Aminoacetaldehyde + CO2 + H+ + Sulfite + Succinate in the cytosol. Taurine dioxygenase (EC 1.14.11.17), encoded by tauD [b0368].
- H2O + Trehalose → 2 D-Glucose in the periplasm. Alpha,alpha-trehalase (periplasm) (EC 3.2.1.28), encoded by treA [b1197].
- H2O + UDP-N-acetyl-D-galactosamine → N-Acetyl-D-galactosamine 1-phosphate + 2 H+ + UMP in the periplasm. UDP-N-acetyl-D-galactosamine pyrophosphohydrolase (periplasm) (EC 3.6.1.45), encoded by ushA [b0480].
- N-Acetyl-D-galactosamine 1-phosphate + H2O → N-Acetyl-D-galactosamine + Phosphate in the periplasm. N-acetyl-D-galactosamine 1-phosphatase (periplasm) (EC 3.1.3.10), no gene assigned.
- H2O + UDP-N-acetyl-D-glucosamine → N-Acetyl-D-glucosamine 1-phosphate + 2 H+ + UMP in the periplasm. UDP-N-acetyl-D-glucosamine pyrophosphohydrolase (periplasm) (EC 3.6.1.45), encoded by ushA [b0480].
- N-Acetyl-D-glucosamine 1-phosphate + H2O → N-Acetyl-D-glucosamine + Phosphate in the periplasm. N-acetyl-D-glucosamine 1-phosphatase (periplasm) (EC 3.1.3.10), no gene assigned.
- H2O + UDPgalactose → Alpha-D-Galactose 1-phosphate + 2 H+ + UMP in the periplasm. UDPgalactose pyrophosphohydrolase (EC 3.6.1.45), encoded by ushA [b0480].
- Alpha-D-Galactose 1-phosphate + H2O → D-Galactose + Phosphate in the periplasm. D-galactose 1-phosphatase (EC 3.1.3.94), encoded by agp [b1002].
- H2O + UDPglucose → D-Glucose 1-phosphate + 2 H+ + UMP in the periplasm. UDPglucose pyrophosphohydrolase (EC 3.6.1.45, 3.6.1.8, 3.6.1.9), encoded by ushA [b0480].
- H2O + UDP-D-glucuronate → D-Glucuronate 1-phosphate + 2 H+ + UMP in the periplasm. UDP-D-glucuronate pyrophosphohydrolase (periplasm), encoded by ushA [b0480].
- D-Glucuronate 1-phosphate + H2O → D-Glucuronate + Phosphate in the periplasm. Glucuronate 1-phosphate phosphatase (periplasm), no gene assigned.
- H2O + Uridine → D-Ribose + Uracil in the cytosol. Uridine hydrolase (EC 3.2.2.3), encoded by rihB [b2162] or rihA [b0651] or rihC [b0030].
- D-Xylose ⇌ D-Xylulose in the cytosol. Xylose isomerase (EC 5.3.1.5), encoded by xylA [b3565].
- ATP + D-Xylulose → ADP + H+ + D-Xylulose 5-phosphate in the cytosol. Xylulokinase (EC 2.7.1.17), encoded by araB [b0063] or xylB [b3564].
- Gamma-glutamyl-gamma-butyraldehyde + H2O + NADP+ ⇌ Gamma-glutamyl-gamma aminobutyric acid + 2 H+ + NADPH in the cytosol. Gamma-glutamyl-gamma aminobutyric acid dehydrogenase (EC 1.2.1.-), encoded by puuC [b1300].
- Gamma-glutamyl-gamma aminobutyric acid + H2O → 4-Aminobutanoate + L-Glutamate in the cytosol. Gamma-glutamyl-gamma-aminobutyric acid hydrolase (EC 3.5.1.94), encoded by puuD [b1298].
- ATP + L-Glutamate + Putrescine → ADP + Gamma-glutamyl-putrescine + H+ + Phosphate in the cytosol. Gamma glutamyl putrescine synthase (EC 6.3.1.11), encoded by puuA [b1297].
- Gamma-glutamyl-putrescine + H2O + O2 → Gamma-glutamyl-gamma-butyraldehyde + Hydrogen peroxide + Ammonium in the cytosol. Gamma glutamyl putrescine oxidase, encoded by puuB [b1301].

Genes: ghrB, mhpA, lyxK, paaJ, idnO, kdsD, gutQ, amyA, malS, bglA, atoD, atoA, acs, murQ, nanA, rihC, nagA, frmA, feaB, puuC, aldB, alsK, rpiB, allC, alsE, uxaA, malQ, nanE, nanK, araA, ulaG, hcaE, hcaF, hcaC, hcaD, rihB, rihA, ygeX, chbF, dgoK, kdgK, dgoA, paaF, dhaK, dhaL, dhaM, ptsH, ptsI, hcaB, mhpB, nfsB, dkgB, dkgA, yiaK, deoC, fumB, ybiV, fucI, fucK, ygbL, fucA, frc, fruK, frlB, frlC, frlD, suhB, aphA, gpsA, nagB, agp, garD, lgoD, dgoD, wcaK, galK, galM, melA, puuD, puuB, puuA, maa, garL, gudX, gudD, gatD, gldA, glcD, glcF, glcE, glpK, idnK, gntK, uxaC, paaH, mak, mhpC, mhpE, hyi, ghrA, idnD, ulaD, sgbH, lacZ, bglX, aldA, fucO, rhaA, mtlD, dmlA, manA, uxuB, mngB, prpD, prpB, prpC, acnB, malZ, malP, scpB, scpA, uxuA, pflA, pflB, grcA, tdcE, mhpD, oxc, paaZ, paaG, paaA, paaB, paaC, paaD, paaE, paaK, pfkA, gph, yqaB, pgm, appA, cpsG, tdcD, scpC, yhfW, deoB, pta, phnN, rbsK, araB, ulaF, sgbE, araD, rhaB, rhaD, srlD, uxaB, ttdA, ttdB, tauD, kbaZ, kbaY, gatZ, gatY, treC, otsB, otsA, treF, treA, glxR, garR, ushA, galE, galT, allD, ulaE, xylA, xylB